De Novo Triacylglycerol Biosynthesis TG(10:0/a-15:0/a-21:0) (SMP0105084, PW106125)

Organism: Rattus norvegicus
Category: Metabolic

Steps
1. NADH + Dihydroxyacetone phosphate + Hydrogen Ion => NAD + Glycerol 3-phosphate; enzyme: Glycerol-3-phosphate dehydrogenase [NAD(+)], cytoplasmic (Gpd1l)
2. Decanoyl-CoA + Glycerol 3-phosphate => Coenzyme A + LPA(10:0/0:0); enzyme: Glycerol-3-phosphate acyltransferase 2, mitochondrial (Gpat2)
3. Transport: LPA(10:0/0:0) [Mitochondrial Outer Membrane] => LPA(10:0/0:0) [Endoplasmic Reticulum Membrane]
4. Anteisopentadecanoyl-CoA + LPA(10:0/0:0) => Coenzyme A + PA(10:0/a-15:0); enzyme: 1-acylglycerol-3-phosphate O-acyltransferase 1
5. Water + PA(10:0/a-15:0) => DG(10:0/a-15:0/0:0) + Phosphate; enzyme: Lipin 2
6. DG(10:0/a-15:0/0:0) + Anteisoheneicosanoyl-CoA => Coenzyme A + TG(10:0/a-15:0/a-21:0); enzyme: Diacylglycerol O-acyltransferase (Dgat1)

Linked pathways
Glycolysis via Dihydroxyacetone phosphate

Proteins
Glycerol-3-phosphate dehydrogenase [NAD(+)] (Gpd1l, D3ZAP9); Glycerol-3-phosphate acyltransferase 2, mitochondrial (Gpat2, D3ZI76); 1-acylglycerol-3-phosphate O-acyltransferase 1; Lipin 2; Diacylglycerol O-acyltransferase 1 (Dgat1, Q9ERM3)

Metabolites
Anteisoheneicosanoyl-CoA; Anteisopentadecanoyl-CoA; Coenzyme A; DG(10:0/a-15:0/0:0); Decanoyl-CoA; Dihydroxyacetone phosphate; Glycerol 3-phosphate; Hydrogen Ion; LPA(10:0/0:0); NAD; NADH; PA(10:0/a-15:0); Phosphate; TG(10:0/a-15:0/a-21:0); Water

Description
A triglyceride (TG, triacylglycerol, TAG, or triacylglyceride) is an ester derived from glycerol and three fatty acids. Triglycerides are the main constituents of body fat in humans and other animals, as well as vegetable fat. They are also present in the blood to enable the bidirectional transference of adipose fat and blood glucose from the liver, and are a major component of human skin oils (Wikipedia). De novo biosynthesis of triglycerides is also known as the phosphatidic acid pathway, and it is mainly associated with the liver and adipose tissue. All membrane-localized enzymes are coloured dark green in the image. First, dihydroxyacetone phosphate (or glycerone phosphate) from glycolysis is used by the cytosolic enzyme glycerol-3-phosphate dehydrogenase [NAD(+)] to synthesize sn-glycerol 3-phosphate. Second, the mitochondrial outer membrane enzyme glycerol-3-phosphate acyltransferase esterifies an acyl-group to the sn-1 position of sn-glycerol 3-phosphate to form 1-acyl-sn-glycerol 3-phosphate (lysophosphatidic acid or LPA). The next three steps are localized to the endoplasmic reticulum membrane. The enzyme 1-acyl-sn-glycerol-3-phosphate acyltransferase converts LPA into phosphatidic acid (1,2-diacyl-sn-glycerol 3-phosphate) by esterifying an acyl-group to the sn-2 position of the glycerol backbone. Next, magnesium-dependent phosphatidate phosphatase catalyzes the conversion of phosphatidic acid into diacylglycerol. Last, the enzyme diacylglycerol O-acyltransferase synthesizes triacylglycerol from diacylglycerol and a fatty acyl-CoA.